# Fatty acid metabolism - Mannheimia haemolytica D153
KEGG pathway mhae01212
Organism: Mannheimia haemolytica D153 (Prokaryotes > Bacteria > other Gammaproteobacteria > Mannheimia)
Genes are placed on KEGG's reference pathway by orthology. The organism may not use every step.
Class: Pathway map

## Fatty acid biosynthesis, elongation (module M00083, complete in this genome)
1) Acetyl-[acyl-carrier protein] + Malonyl-[acyl-carrier protein] => Acetoacetyl-[acp]. Acetyl-[acyl-carrier protein] + Malonyl-[acyl-carrier protein] <=> Acetoacetyl-[acp] + CO2 + Acyl-carrier protein (R04355, EC 2.3.1.179, 2.3.1.41). Catalysed by 3-oxoacyl-[acyl-carrier-protein] synthase I: F382_04620; 3-oxoacyl-[acyl-carrier-protein] synthase II: F382_09095.
2) Acetoacetyl-[acp] => (3R)-3-Hydroxybutanoyl-[acyl-carrier protein]. (3R)-3-Hydroxybutanoyl-[acyl-carrier protein] + NADP+ <=> Acetoacetyl-[acp] + NADPH + H+ (R04533, EC 1.1.1.100). Catalysed by 3-oxoacyl-[acyl-carrier protein] reductase: fabG (F382_06260), F382_08835, F382_09090.
3) (3R)-3-Hydroxybutanoyl-[acyl-carrier protein] => But-2-enoyl-[acyl-carrier protein]. (3R)-3-Hydroxybutanoyl-[acyl-carrier protein] <=> But-2-enoyl-[acyl-carrier protein] + H2O (R04428, EC 4.2.1.59). Catalysed by 3-hydroxyacyl-[acyl-carrier protein] dehydratase / trans-2-decenoyl-[acyl-carrier protein] isomerase: F382_08770; 3-hydroxyacyl-[acyl-carrier-protein] dehydratase: F382_13050.
4) But-2-enoyl-[acyl-carrier protein] => Butyryl-[acp]. Butyryl-[acp] + NAD+ <=> But-2-enoyl-[acyl-carrier protein] + NADH + H+ (R04429, EC 1.3.1.9). Catalysed by enoyl-[acyl-carrier protein] reductase I: F382_01950. Alternatively: Butyryl-[acp] + NADP+ <=> But-2-enoyl-[acyl-carrier protein] + NADPH + H+ (R04430, EC 1.3.1.10). Catalysed by enoyl-[acyl-carrier protein] reductase I: F382_01950.
5) Butyryl-[acp] + Malonyl-[acyl-carrier protein] => 3-Oxohexanoyl-[acp]. Butyryl-[acp] + Malonyl-[acyl-carrier protein] <=> 3-Oxohexanoyl-[acp] + CO2 + Acyl-carrier protein (R04952, EC 2.3.1.179, 2.3.1.41). Catalysed by 3-oxoacyl-[acyl-carrier-protein] synthase I: F382_04620; 3-oxoacyl-[acyl-carrier-protein] synthase II: F382_09095.
6) 3-Oxohexanoyl-[acp] => (3R)-3-Hydroxyhexanoyl-[acyl-carrier protein]. (3R)-3-Hydroxyhexanoyl-[acyl-carrier protein] + NADP+ <=> 3-Oxohexanoyl-[acp] + NADPH + H+ (R04953, EC 1.1.1.100). Catalysed by 3-oxoacyl-[acyl-carrier protein] reductase: fabG, F382_08835, F382_09090.
7) (3R)-3-Hydroxyhexanoyl-[acyl-carrier protein] => trans-Hex-2-enoyl-[acp]. (3R)-3-Hydroxyhexanoyl-[acyl-carrier protein] <=> trans-Hex-2-enoyl-[acp] + H2O (R04954, EC 4.2.1.59). Catalysed by 3-hydroxyacyl-[acyl-carrier protein] dehydratase / trans-2-decenoyl-[acyl-carrier protein] isomerase: F382_08770; 3-hydroxyacyl-[acyl-carrier-protein] dehydratase: F382_13050.
8) trans-Hex-2-enoyl-[acp] => Hexanoyl-[acp]. Hexanoyl-[acp] + NAD+ <=> trans-Hex-2-enoyl-[acp] + NADH + H+ (R04955, EC 1.3.1.9). Catalysed by enoyl-[acyl-carrier protein] reductase I: F382_01950. Alternatively: Hexanoyl-[acp] + NADP+ <=> trans-Hex-2-enoyl-[acp] + NADPH + H+ (R04956, EC 1.3.1.10). Catalysed by enoyl-[acyl-carrier protein] reductase I: F382_01950.
9) Hexanoyl-[acp] + Malonyl-[acyl-carrier protein] => 3-Oxooctanoyl-[acp]. Hexanoyl-[acp] + Malonyl-[acyl-carrier protein] <=> 3-Oxooctanoyl-[acp] + CO2 + Acyl-carrier protein (R04957, EC 2.3.1.179, 2.3.1.41). Catalysed by 3-oxoacyl-[acyl-carrier-protein] synthase I: F382_04620; 3-oxoacyl-[acyl-carrier-protein] synthase II: F382_09095.
10) 3-Oxooctanoyl-[acp] => (3R)-3-Hydroxyoctanoyl-[acyl-carrier protein]. (3R)-3-Hydroxyoctanoyl-[acyl-carrier protein] + NADP+ <=> 3-Oxooctanoyl-[acp] + NADPH + H+ (R04536, EC 1.1.1.100). Catalysed by 3-oxoacyl-[acyl-carrier protein] reductase: fabG, F382_08835, F382_09090.
11) (3R)-3-Hydroxyoctanoyl-[acyl-carrier protein] => trans-Oct-2-enoyl-[acp]. (3R)-3-Hydroxyoctanoyl-[acyl-carrier protein] <=> trans-Oct-2-enoyl-[acp] + H2O (R04537, EC 4.2.1.59). Catalysed by 3-hydroxyacyl-[acyl-carrier protein] dehydratase / trans-2-decenoyl-[acyl-carrier protein] isomerase: F382_08770; 3-hydroxyacyl-[acyl-carrier-protein] dehydratase: F382_13050.
12) trans-Oct-2-enoyl-[acp] => Octanoyl-[acp]. Octanoyl-[acp] + NAD+ <=> trans-Oct-2-enoyl-[acp] + NADH + H+ (R04958, EC 1.3.1.9). Catalysed by enoyl-[acyl-carrier protein] reductase I: F382_01950. Alternatively: Octanoyl-[acp] + NADP+ <=> trans-Oct-2-enoyl-[acp] + NADPH + H+ (R04959, EC 1.3.1.10). Catalysed by enoyl-[acyl-carrier protein] reductase I: F382_01950.
13) Octanoyl-[acp] + Malonyl-[acyl-carrier protein] => 3-Oxodecanoyl-[acp]. Octanoyl-[acp] + Malonyl-[acyl-carrier protein] <=> 3-Oxodecanoyl-[acp] + CO2 + Acyl-carrier protein (R04960, EC 2.3.1.179, 2.3.1.41). Catalysed by 3-oxoacyl-[acyl-carrier-protein] synthase I: F382_04620; 3-oxoacyl-[acyl-carrier-protein] synthase II: F382_09095.
14) 3-Oxodecanoyl-[acp] => (3R)-3-Hydroxydecanoyl-[acyl-carrier protein]. (3R)-3-Hydroxydecanoyl-[acyl-carrier protein] + NADP+ <=> 3-Oxodecanoyl-[acp] + NADPH (R04534, EC 1.1.1.100). Catalysed by 3-oxoacyl-[acyl-carrier protein] reductase: fabG, F382_08835, F382_09090.
15) (3R)-3-Hydroxydecanoyl-[acyl-carrier protein] => trans-Dec-2-enoyl-[acp]. (3R)-3-Hydroxydecanoyl-[acyl-carrier protein] <=> trans-Dec-2-enoyl-[acp] + H2O (R04535, EC 4.2.1.59). Catalysed by 3-hydroxyacyl-[acyl-carrier protein] dehydratase / trans-2-decenoyl-[acyl-carrier protein] isomerase: F382_08770; 3-hydroxyacyl-[acyl-carrier-protein] dehydratase: F382_13050.
16) trans-Dec-2-enoyl-[acp] => Decanoyl-[acp]. Decanoyl-[acp] + NAD+ <=> trans-Dec-2-enoyl-[acp] + NADH + H+ (R04961, EC 1.3.1.9). Catalysed by enoyl-[acyl-carrier protein] reductase I: F382_01950. Alternatively: Decanoyl-[acp] + NADP+ <=> trans-Dec-2-enoyl-[acp] + NADPH + H+ (R04962, EC 1.3.1.10). Catalysed by enoyl-[acyl-carrier protein] reductase I: F382_01950.
17) Decanoyl-[acp] + Malonyl-[acyl-carrier protein] => 3-Oxododecanoyl-[acp]. Decanoyl-[acp] + Malonyl-[acyl-carrier protein] <=> 3-Oxododecanoyl-[acp] + CO2 + Acyl-carrier protein (R04963, EC 2.3.1.179, 2.3.1.41). Catalysed by 3-oxoacyl-[acyl-carrier-protein] synthase I: F382_04620; 3-oxoacyl-[acyl-carrier-protein] synthase II: F382_09095.
18) 3-Oxododecanoyl-[acp] => (3R)-3-Hydroxydodecanoyl-[acyl-carrier protein]. (3R)-3-Hydroxydodecanoyl-[acyl-carrier protein] + NADP+ <=> 3-Oxododecanoyl-[acp] + NADPH + H+ (R04964, EC 1.1.1.100). Catalysed by 3-oxoacyl-[acyl-carrier protein] reductase: fabG, F382_08835, F382_09090.
19) (3R)-3-Hydroxydodecanoyl-[acyl-carrier protein] => trans-Dodec-2-enoyl-[acp]. (3R)-3-Hydroxydodecanoyl-[acyl-carrier protein] <=> trans-Dodec-2-enoyl-[acp] + H2O (R04965, EC 4.2.1.59). Catalysed by 3-hydroxyacyl-[acyl-carrier protein] dehydratase / trans-2-decenoyl-[acyl-carrier protein] isomerase: F382_08770; 3-hydroxyacyl-[acyl-carrier-protein] dehydratase: F382_13050.
20) trans-Dodec-2-enoyl-[acp] => Dodecanoyl-[acyl-carrier protein]. Dodecanoyl-[acyl-carrier protein] + NAD+ <=> trans-Dodec-2-enoyl-[acp] + NADH + H+ (R04724, EC 1.3.1.9). Catalysed by enoyl-[acyl-carrier protein] reductase I: F382_01950. Alternatively: Dodecanoyl-[acyl-carrier protein] + NADP+ <=> trans-Dodec-2-enoyl-[acp] + NADPH + H+ (R04725, EC 1.3.1.10). Catalysed by enoyl-[acyl-carrier protein] reductase I: F382_01950.
21) Dodecanoyl-[acyl-carrier protein] + Malonyl-[acyl-carrier protein] => 3-Oxotetradecanoyl-[acp]. Dodecanoyl-[acyl-carrier protein] + Malonyl-[acyl-carrier protein] <=> 3-Oxotetradecanoyl-[acp] + CO2 + Acyl-carrier protein (R04726, EC 2.3.1.179, 2.3.1.41). Catalysed by 3-oxoacyl-[acyl-carrier-protein] synthase I: F382_04620; 3-oxoacyl-[acyl-carrier-protein] synthase II: F382_09095.
22) 3-Oxotetradecanoyl-[acp] => (3R)-3-Hydroxytetradecanoyl-[acyl-carrier protein]. (3R)-3-Hydroxytetradecanoyl-[acyl-carrier protein] + NADP+ <=> 3-Oxotetradecanoyl-[acp] + NADPH + H+ (R04566, EC 1.1.1.100). Catalysed by 3-oxoacyl-[acyl-carrier protein] reductase: fabG, F382_08835, F382_09090.
23) (3R)-3-Hydroxytetradecanoyl-[acyl-carrier protein] => trans-Tetradec-2-enoyl-[acp]. (3R)-3-Hydroxytetradecanoyl-[acyl-carrier protein] <=> trans-Tetradec-2-enoyl-[acp] + H2O (R04568, EC 4.2.1.59). Catalysed by 3-hydroxyacyl-[acyl-carrier protein] dehydratase / trans-2-decenoyl-[acyl-carrier protein] isomerase: F382_08770; 3-hydroxyacyl-[acyl-carrier-protein] dehydratase: F382_13050.
24) trans-Tetradec-2-enoyl-[acp] => Tetradecanoyl-[acp]. Tetradecanoyl-[acp] + NAD+ <=> trans-Tetradec-2-enoyl-[acp] + NADH + H+ (R04966, EC 1.3.1.9). Catalysed by enoyl-[acyl-carrier protein] reductase I: F382_01950. Alternatively: Tetradecanoyl-[acp] + NADP+ <=> trans-Tetradec-2-enoyl-[acp] + NADPH + H+ (R04967, EC 1.3.1.10). Catalysed by enoyl-[acyl-carrier protein] reductase I: F382_01950.
25) Tetradecanoyl-[acp] + Malonyl-[acyl-carrier protein] => 3-Oxohexadecanoyl-[acp]. Tetradecanoyl-[acp] + Malonyl-[acyl-carrier protein] <=> 3-Oxohexadecanoyl-[acp] + CO2 + Acyl-carrier protein (R04968, EC 2.3.1.179, 2.3.1.41). Catalysed by 3-oxoacyl-[acyl-carrier-protein] synthase I: F382_04620; 3-oxoacyl-[acyl-carrier-protein] synthase II: F382_09095.
26) 3-Oxohexadecanoyl-[acp] => (3R)-3-Hydroxypalmitoyl-[acyl-carrier protein]. (3R)-3-Hydroxypalmitoyl-[acyl-carrier protein] + NADP+ <=> 3-Oxohexadecanoyl-[acp] + NADPH + H+ (R04543, EC 1.1.1.100). Catalysed by 3-oxoacyl-[acyl-carrier protein] reductase: fabG, F382_08835, F382_09090.
27) (3R)-3-Hydroxypalmitoyl-[acyl-carrier protein] => trans-Hexadec-2-enoyl-[acp]. (3R)-3-Hydroxypalmitoyl-[acyl-carrier protein] <=> trans-Hexadec-2-enoyl-[acp] + H2O (R04544, EC 4.2.1.59). Catalysed by 3-hydroxyacyl-[acyl-carrier protein] dehydratase / trans-2-decenoyl-[acyl-carrier protein] isomerase: F382_08770; 3-hydroxyacyl-[acyl-carrier-protein] dehydratase: F382_13050.
28) trans-Hexadec-2-enoyl-[acp] => Hexadecanoyl-[acp]. Hexadecanoyl-[acp] + NAD+ <=> trans-Hexadec-2-enoyl-[acp] + NADH + H+ (R04969, EC 1.3.1.9). Catalysed by enoyl-[acyl-carrier protein] reductase I: F382_01950. Alternatively: Hexadecanoyl-[acp] + NADP+ <=> trans-Hexadec-2-enoyl-[acp] + NADPH + H+ (R04970, EC 1.3.1.10). Catalysed by enoyl-[acyl-carrier protein] reductase I: F382_01950.

## Fatty acid biosynthesis, initiation (module M00082, complete in this genome)
1) Acetyl-CoA => Malonyl-CoA. ATP + Acetyl-CoA + HCO3- <=> ADP + Orthophosphate + Malonyl-CoA (R00742, EC 6.4.1.2). Catalysed by acetyl-CoA carboxylase, biotin carboxylase subunit: F382_06815; acetyl-CoA carboxylase carboxyl transferase subunit alpha: F382_08715; acetyl-CoA carboxylase carboxyl transferase subunit beta: F382_01490; acetyl-CoA carboxylase biotin carboxyl carrier protein: F382_06810.
2) Malonyl-CoA => Malonyl-[acyl-carrier protein]. Malonyl-CoA + Acyl-carrier protein <=> CoA + Malonyl-[acyl-carrier protein] (R01626, EC 2.3.1.39). Catalysed by [acyl-carrier-protein] S-malonyltransferase: F382_06250.
3) From the substrate of step 1: Acetyl-CoA => Acetyl-[acyl-carrier protein]. Reaction R01624. No gene is listed for this step.
4) Acetyl-[acyl-carrier protein] + Malonyl-[acyl-carrier protein] => Acetoacetyl-[acp]. Reaction R04355 (F382_04620, F382_09095), as in step 1 of module M00083.
  Alternative to steps 3-4: Acetyl-CoA + Malonyl-[acyl-carrier protein] => Acetoacetyl-[acp]. Acetyl-CoA + Malonyl-[acyl-carrier protein] <=> Acetoacetyl-[acp] + CoA + CO2 (R10707, EC 2.3.1.180). Catalysed by 3-oxoacyl-[acyl-carrier-protein] synthase III: F382_06120, F382_09100.

## Further reactions
  Hexadecanoic acid => Palmitoyl-CoA. ATP + Hexadecanoic acid + CoA <=> AMP + Palmitoyl-CoA + Diphosphate (R01280, EC 6.2.1.3). Catalysed by long-chain-fatty-acid---CoA ligase: F382_04415, F382_12300.
  Hexadecanoyl-[acp] => 3-Oxostearoyl-[acp]. Hexadecanoyl-[acp] + Malonyl-[acyl-carrier protein] <=> 3-Oxostearoyl-[acp] + Acyl-carrier protein + CO2 (R07762, EC 2.3.1.179, 2.3.1.41). Catalysed by 3-oxoacyl-[acyl-carrier-protein] synthase I: F382_04620; 3-oxoacyl-[acyl-carrier-protein] synthase II: F382_09095.
  3-Oxostearoyl-[acp] => (3R)-3-Hydroxyoctadecanoyl-[acyl-carrier protein]. 3-Oxostearoyl-[acp] + NADPH + H+ <=> (3R)-3-Hydroxyoctadecanoyl-[acyl-carrier protein] + NADP+ (R07763, EC 1.1.1.100). Catalysed by 3-oxoacyl-[acyl-carrier protein] reductase: fabG, F382_08835, F382_09090.
  (3R)-3-Hydroxyoctadecanoyl-[acyl-carrier protein] => (2E)-Octadecenoyl-[acp]. (3R)-3-Hydroxyoctadecanoyl-[acyl-carrier protein] <=> (2E)-Octadecenoyl-[acp] + H2O (R07764, EC 2.3.1.-, 4.2.1.-). Catalysed by 3-hydroxyacyl-[acyl-carrier-protein] dehydratase: F382_13050.
  (2E)-Octadecenoyl-[acp] => Octadecanoyl-[acyl-carrier protein]. (2E)-Octadecenoyl-[acp] + NADH + H+ <=> Octadecanoyl-[acyl-carrier protein] + NAD+ (R07765, EC 1.3.1.9). Catalysed by enoyl-[acyl-carrier protein] reductase I: F382_01950.

## Modules complete in this genome
  beta-Oxidation, acyl-CoA synthesis (M00086)
  Fatty acid biosynthesis, initiation (M00082)
  Fatty acid biosynthesis, elongation (M00083)
